Alanine and Aspartate Metabolism in Prevotella loescheii DSM 19665 JCM 12249 ATCC 15930
Subsystem of EMBL GEMs Prevotella loescheii DSM 19665 JCM 12249 ATCC 15930, a genome-scale metabolic model of Prevotella loescheii DSM 19665 JCM 12249 ATCC 15930. It holds 7 reactions and 7 genes.
The model file names no subsystems; reactions are grouped by the subsystem or pathway that their identifiers have in BiGG, VMH, KEGG or MetaCyc, so a group may be only a fragment of its pathway.

reaction | equation | compartment | EC | gene rule | PMID
ALAR: Alanine racemase | L-Alanine <=> D-Alanine | cytosol | 5.1.1.1 | F453_RS0100325 | -
ALATA_L: L-alanine transaminase | 2-Oxoglutarate + L-Alanine <=> L-Glutamate + Pyruvate | cytosol | 2.6.1.2 | F453_RS0106770 or F453_RS0112015 | -
ASPTA: Aspartate transaminase | 2-Oxoglutarate + L-Aspartate <=> L-Glutamate + Oxaloacetate | cytosol | 2.6.1.1 | F453_RS0104675 or F453_RS0106770 or F453_RS0112015 | -
ASNNpp: L-asparaginase | L-Asparagine + H2O => L-Aspartate + Ammonium | periplasm | 3.5.1.38 | F453_RS0106740 | -
ASNN: L-asparaginase | L-Asparagine + H2O => L-Aspartate + Ammonium | cytosol | 3.5.1.38 | F453_RS0106740 | -
ASNS2: Asparagine synthetase | L-Aspartate + ATP + Ammonium => AMP + L-Asparagine + H+ + Diphosphate | cytosol | 6.3.1.1 | asnA | -
ASPT: L-aspartase | L-Aspartate => Fumarate + Ammonium | cytosol | 4.3.1.1 | F453_RS0109055 | -